Yersinia pestis Pestoides F SEED model (ModelSEED/ProjectNotebooks): Reactions with no subsystem (part 3 of 5)
Organism: Yersinia pestis Pestoides F
879 reactions and 532 genes.

reaction | equation | compartment | EC | gene rule | PMID
anteisopentadecanoyl-Phosphatidylglycerophosphate phosphohydrolase | H2O + Dianteisopentadecanoylphosphatidylglycerophosphate -> Phosphate + H+ + Dianteisopentadecanoylphosphatidylglycerol | cytosol | 3.1.3.27 | peg.2792 | -
2-methylbutanoyl-CoA:[acyl-carrier-protein] transferase | 2-Methylbutyryl-CoA + ACP <-> CoA + 2-methylbutyryl-ACP | cytosol | 2.3.1.0 | peg.1581 or peg.1896 | -
4-methyl-3-oxo-hexanoyl-ACP:malonyl-[acyl-carrier-protein] C-acyltransferase (decarboxylating) | H+ + Malonyl-acyl-carrierprotein- + 2-methylbutyryl-ACP -> CO2 + ACP + 4-methyl-3-oxo-hexanoyl-ACP | cytosol | 2.3.1.0 | (peg.1252 and peg.1893) or (peg.1893 and peg.1897) | -
tetradecanoyl-ACP:[acyl-carrier-protein] transferase | CoA + Myristoyl-ACP <-> Myristoyl-CoA + ACP | cytosol | 2.3.1.1 | peg.1581 or peg.1896 | -
14-methyl-hexa-decanoyl-ACP:[acyl-carrier-protein] transferase | CoA + 14-methyl-hexa-decanoyl-ACP <-> fa12coa + ACP | cytosol | 2.3.1.0 | peg.1581 or peg.1896 | -
15-methyl-hexa-decanoyl-ACP:[acyl-carrier-protein] transferase | CoA + 15-methyl-hexa-decanoyl-ACP <-> fa11coa + ACP | cytosol | 2.3.1.0 | peg.1581 or peg.1896 | -
isoheptadecanoyl-glycerol-3-phosphate O-acyltransferase | Glycerol-3-phosphate + fa11coa -> CoA + 1-isoheptadecanoyl-sn-glycerol 3-phosphate | cytosol | 2.3.1.15 | (peg.1898 and peg.601) or peg.3587 | -
stearyl-ACP:[acyl-carrier-protein] transferase | CoA + Octodecanoyl-ACP <-> strcoa + ACP | cytosol | 2.3.1.3 | peg.1581 or peg.1896 | -
stearoyl-glycerol-3-phosphate O-acyltransferase | Glycerol-3-phosphate + strcoa -> CoA + 1-octadecanoyl-sn-glycerol 3-phosphate | cytosol | 2.3.1.15 | (peg.1898 and peg.601) or peg.3587 | -
Lysophospholipase L1 (2-acylglycerophosphotidate, n-C18:0) (periplasm) | H2O + 1-octadecanoyl-sn-glycerol 3-phosphate <-> H+ + Glycerol-3-phosphate + ocdca | cytosol | 3.1.1.5 | peg.3385 | -
Phosphatidylglycerol synthase (n-C16:0) | Glycerol-3-phosphate + CDP-1,2-dihexadecanoylglycerol <-> CMP + Phosphatidylglycerophosphate dihexadecanoyl | cytosol | 2.7.8.5 | peg.1347 or peg.2692 | -
phosphatidylglycerol phosphate phosphatase (n-C16:0) | H2O + Phosphatidylglycerophosphate dihexadecanoyl -> Phosphate + H+ + Phosphatidylglycerol dihexadecanoyl | cytosol | 3.1.3.27 | peg.2792 | -
Lysophospholipase L2 (2-acylglycerophosphotidate, n-C18:0) | H2O + 2-octadecanoyl-sn-glycerol 3-phosphate <-> H+ + Glycerol-3-phosphate + ocdca_C18H35O2 | cytosol | 3.1.1.5 | peg.3385 | -
glycerol-3-phosphate acyltransferase (C14:1) | Glycerol-3-phosphate + Tetradecenoyl-ACP -> ACP + 1-tetradec-7-enoyl-sn-glycerol 3-phosphate | cytosol | 2.3.1.15 | (peg.1898 and peg.601) or peg.3587 | -
Phospholipase A2 (phosphatidate, n-C14:1) (periplasm) | H2O + 1,2-ditetradec-7-enoyl-sn-glycerol 3-phosphate <-> H+ + tetradecenoate + 1-tetradec-7-enoyl-sn-glycerol 3-phosphate | cytosol | 3.1.1.4 | peg.3389 | -
Phospholipase A1 (phosphatidate, n-C14:1) (periplasm) | H2O + 1,2-ditetradec-7-enoyl-sn-glycerol 3-phosphate <-> H+ + tetradecenoate + 2-tetradec-7-enoyl-sn-glycerol 3-phosphate | cytosol | 3.1.1.32 | peg.3389 | -
Phospholipase A1 (phosphatidylethanolamine, n-C14:1) (periplasm) | H2O + phosphatidylethanolamine ditetradec-7-enoyl <-> H+ + tetradecenoate + 2-Acyl-sn-glycero-3-phosphoethanolamine tetradec-7-enoyl | cytosol | 3.1.1.32 | peg.3389 | -
Lysophospholipase L2 (2-acylglycerophosphoglycerol, n-C14:1) | H2O + 2-Acyl-sn-glycero-3-phosphoglycerol tetradec-7-enoyl <-> H+ + Glycerophosphoglycerol + tetradecenoate | cytosol | 3.1.1.5 | peg.3385 | -
Lysophospholipase L2 (2-acylglycerophosphoglycerol, n-C16:1) | H2O + 2-Acyl-sn-glycero-3-phosphoglycerol hexadec-9-enoyl <-> H+ + Glycerophosphoglycerol + hexadecenoate | cytosol | 3.1.1.5 | peg.3385 | -
Lysophospholipase L1 (2-acylglycerophosphoglycerol, n-C14:1) (periplasm) | H2O + 1-Acyl-sn-glycero-3-phosphoglycerol tetradec-7-enoyl <-> H+ + Glycerophosphoglycerol + tetradecenoate | cytosol | 3.1.1.5 | peg.3385 | -
Lysophospholipase L1 (2-acylglycerophosphoglycerol, n-C18:0) (periplasm) | H2O + 1-Acyl-sn-glycero-3-phosphoglycerol octadecanoyl <-> H+ + Glycerophosphoglycerol + ocdca_C18H35O2 | cytosol | 3.1.1.5 | peg.3385 | -
Lysophospholipase L1 (2-acylglycerophosphoglycerol, n-C18:0) (periplasm) | H2O + 1-Acyl-sn-glycero-3-phosphoglycerol octadecanoyl <-> H+ + ocdca + Glycerophosphoglycerol | cytosol | 3.1.1.5 | peg.3385 | -
Phospholipase A1 (phosphatidate, n-C18:0) (periplasm) | H2O + 1,2-dioctadecanoyl-sn-glycerol 3-phosphate <-> H+ + ocdca + 2-octadecanoyl-sn-glycerol 3-phosphate | cytosol | 3.1.1.32 | peg.3389 | -
Phospholipase A1 (phosphatidylglycerol, n-C18:0) (periplasm) | H2O + Phosphatidylglycerol dioctadecanoyl <-> H+ + ocdca + 2-Acyl-sn-glycero-3-phosphoglycerol octadecanoyl | cytosol | 3.1.1.32 | peg.3389 | -
Lysophospholipase L2 (2-acylglycerophosphoethanolamine, n-C18:0) | H2O + 2-Acyl-sn-glycero-3-phosphoethanolamine (n-C18:0) <-> H+ + Glycerophosphoethanolamine + ocdca | cytosol | 3.1.1.5 | peg.3385 | -
Lysophospholipase L1 (2-acylglycerophosphoethanolamine, n-C14:0) (periplasm) | H2O + 1-Acyl-sn-glycero-3-phosphoethanolamine tetradecanoyl <-> H+ + Glycerophosphoethanolamine + Myristic acid | cytosol | 3.1.1.5 | peg.3385 | -
Lysophospholipase L2 (2-acylglycerophosphoethanolamine, n-C14:0) | H2O + 2-Acyl-sn-glycero-3-phosphoethanolamine tetradecanoyl <-> H+ + Glycerophosphoethanolamine + Myristic acid | cytosol | 3.1.1.5 | peg.3385 | -
Lysophospholipase L2 (2-acylglycerophosphoethanolamine, n-C12:0) | H2O + 2-Acyl-sn-glycero-3-phosphoethanolamine dodecanoyl <-> H+ + Glycerophosphoethanolamine + ddca | cytosol | 3.1.1.5 | peg.3385 | -
Phospholipase A2 (phosphatidylglycerol, n-C12:0) (periplasm) | H2O + Phosphatidylglycerol didodecanoyl <-> H+ + ddca + 1-Acyl-sn-glycero-3-phosphoglycerol dodecanoyl | cytosol | 3.1.1.4 | peg.3389 | -
Phospholipase A2 (phosphatidate, n-C12:0) (periplasm) | H2O + 1,2-didodecanoyl-sn-glycerol 3-phosphate <-> H+ + ddca + 1-dodecanoyl-sn-glycerol 3-phosphate | cytosol | 3.1.1.4 | peg.3389 | -
1-tetradecanoyl-sn-glycerol 3-phosphate O-acyltransferase (n-C12:0) | Dodecanoyl-ACP + 1-dodecanoyl-sn-glycerol 3-phosphate -> ACP + 1,2-didodecanoyl-sn-glycerol 3-phosphate | cytosol | 2.3.1.51 | peg.2690 or peg.624 | -
diacylglycerol kinase (n-C12:0) | ATP + 1,2-Diacyl-sn-glycerol didodecanoyl <-> ADP + 1,2-didodecanoyl-sn-glycerol 3-phosphate | cytosol | 2.7.1.107 | peg.3586 | -
CDP-diacylglycerol synthetase (n-C12:0) | CTP + 1,2-didodecanoyl-sn-glycerol 3-phosphate <-> PPi + CDP-1,2-didodecanoylglycerol | cytosol | 2.7.7.41 | peg.1726 or peg.2691 | -
Phosphatidylserine syntase (n-C12:0) | L-Serine + CDP-1,2-didodecanoylglycerol -> CMP + H+ + phosphatidylserine didodecanoyl | cytosol | 2.7.8.8 | peg.2881 | -
Phosphatidylserine decarboxylase (n-C12:0) | 2 H+ + phosphatidylserine didodecanoyl <-> CO2 + phosphatidylethanolamine didodecanoyl | cytosol | 4.1.1.65 | peg.3540 | -
CDP-Diacylglycerol pyrophostatase (n-C12:0) | H2O + CDP-1,2-didodecanoylglycerol -> CMP + 1,2-didodecanoyl-sn-glycerol 3-phosphate | cytosol | 3.6.1.26 | peg.3291 | -
Phospholipase A1 (phosphatidate, n-C14:0) (periplasm) | H2O + 1,2-ditetradecanoyl-sn-glycerol 3-phosphate <-> H+ + Myristic acid + 2-tetradecanoyl-sn-glycerol 3-phosphate | cytosol | 3.1.1.32 | peg.3389 | -
Phospholipase A1 (phosphatidylethanolamine, n-C14:0) (periplasm) | H2O + phosphatidylethanolamine ditetradecanoyl <-> H+ + Myristic acid + 2-Acyl-sn-glycero-3-phosphoethanolamine tetradecanoyl | cytosol | 3.1.1.32 | peg.3389 | -
Phospholipase A1 (phosphatidylglycerol, n-C14:0) (periplasm) | H2O + Phosphatidylglycerol ditetradecanoyl <-> H+ + Myristic acid + 2-Acyl-sn-glycero-3-phosphoglycerol tetradecanoyl | cytosol | 3.1.1.32 | peg.3389 | -
Lysophospholipase L1 (2-acylglycerophosphotidate, n-C14:0) (periplasm) | H2O + 1-tetradecanoyl-sn-glycerol 3-phosphate <-> H+ + Glycerol-3-phosphate + Myristic acid | cytosol | 3.1.1.5 | peg.3385 | -
glycerol-3-phosphate acyltransferase (C12:0) | Glycerol-3-phosphate + Dodecanoyl-ACP -> ACP + 1-dodecanoyl-sn-glycerol 3-phosphate | cytosol | 2.3.1.15 | (peg.1898 and peg.601) or peg.3587 | -
Phosphatidylglycerol synthase (n-C16:1) | Glycerol-3-phosphate + CDP-1,2-dihexadec-9-enoylglycerol <-> CMP + Phosphatidylglycerophosphate dihexadec-9-enoyl | cytosol | 2.7.8.5 | peg.1347 or peg.2692 | -
phosphatidylglycerol phosphate phosphatase (n-C16:1) | H2O + Phosphatidylglycerophosphate dihexadec-9-enoyl -> Phosphate + H+ + Phosphatidylglycerol dihexadec-9-enoyl | cytosol | 3.1.3.27 | peg.2792 | -
Phospholipase A1 (phosphatidylglycerol, n-C16:1) (periplasm) | H2O + Phosphatidylglycerol dihexadec-9-enoyl <-> H+ + hexadecenoate + 2-Acyl-sn-glycero-3-phosphoglycerol hexadec-9-enoyl | cytosol | 3.1.1.32 | peg.3389 | -
Phospholipase A1 (phosphatidylethanolamine, n-C16:1) (periplasm) | H2O + phosphatidylethanolamine dihexadec-9enoyl <-> H+ + hexadecenoate + 2-Acyl-sn-glycero-3-phosphoethanolamine hexadec-9-enoyl | cytosol | 3.1.1.32 | peg.3389 | -
Phospholipase A1 (phosphatidate, n-C16:1) (periplasm) | H2O + 1,2-dihexadec-9-enoyl-sn-glycerol 3-phosphate <-> H+ + hexadecenoate + 2-hexadec-9-enoyl-sn-glycerol 3-phosphate | cytosol | 3.1.1.32 | peg.3389 | -
Lysophospholipase L2 (2-acylglycerophosphotidate, n-C16:1) | H2O + 2-hexadec-9-enoyl-sn-glycerol 3-phosphate <-> H+ + Glycerol-3-phosphate + hexadecenoate | cytosol | 3.1.1.5 | peg.3385 | -
Lysophospholipase L2 (2-acylglycerophosphotidate, n-C14:1) | H2O + 2-tetradec-7-enoyl-sn-glycerol 3-phosphate <-> H+ + Glycerol-3-phosphate + tetradecenoate | cytosol | 3.1.1.5 | peg.3385 | -
glycerol-3-phosphate acyltransferase (C18:0) | Glycerol-3-phosphate + Octadecanoyl-ACP -> ACP + 1-octadecanoyl-sn-glycerol 3-phosphate | cytosol | 2.3.1.15 | (peg.1898 and peg.601) or peg.3587 | -
1-octadecanoyl-sn-glycerol 3-phosphate O-acyltransferase (n-C18:0) | Octadecanoyl-ACP + 1-octadecanoyl-sn-glycerol 3-phosphate -> ACP + 1,2-dioctadecanoyl-sn-glycerol 3-phosphate | cytosol | 2.3.1.51 | peg.2690 or peg.624 | -
CDP-diacylglycerol synthetase (n-C18:0) | CTP + 1,2-dioctadecanoyl-sn-glycerol 3-phosphate <-> PPi + CDP-1,2-dioctadecanoylglycerol | cytosol | 2.7.7.41 | peg.1726 or peg.2691 | -
CDP-Diacylglycerol pyrophostatase (n-C18:0) | H2O + CDP-1,2-dioctadecanoylglycerol -> CMP + 1,2-dioctadecanoyl-sn-glycerol 3-phosphate | cytosol | 3.6.1.26 | peg.3291 | -
Phospholipase A1 (phosphatidate, n-C18:0) (periplasm) | H2O + 1,2-dioctadecanoyl-sn-glycerol 3-phosphate <-> H+ + ocdca_C18H35O2 + 2-octadecanoyl-sn-glycerol 3-phosphate | cytosol | 3.1.1.32 | peg.3389 | -
Phospholipase A1 (phosphatidylethanolamine, n-C18:0) (periplasm) | H2O + phosphatidylethanolamine dioctadecanoyl <-> H+ + ocdca_C18H35O2 + 2-Acyl-sn-glycero-3-phosphoethanolamine (n-C18:0) | cytosol | 3.1.1.32 | peg.3389 | -
Phospholipase A2 (phosphatidylglycerol, n-C18:0) (periplasm) | H2O + Phosphatidylglycerol dioctadecanoyl <-> H+ + ocdca_C18H35O2 + 1-Acyl-sn-glycero-3-phosphoglycerol octadecanoyl | cytosol | 3.1.1.4 | peg.3389 | -
Phospholipase A2 (phosphatidylethanolamine, n-C18:0) (periplasm) | H2O + phosphatidylethanolamine dioctadecanoyl <-> 3 H+ + ocdca_C18H35O2 + L-2-Lysophosphatidylethanolamine | cytosol | 3.1.1.4 | peg.3389 | -
Phospholipase A1 (phosphatidylglycerol, n-C18:0) (periplasm) | H2O + Phosphatidylglycerol dioctadecanoyl <-> H+ + ocdca_C18H35O2 + 2-Acyl-sn-glycero-3-phosphoglycerol octadecanoyl | cytosol | 3.1.1.32 | peg.3389 | -
Lysophospholipase L2 (2-acylglycerophosphoglycerol, n-C18:0) | H2O + 2-Acyl-sn-glycero-3-phosphoglycerol octadecanoyl <-> H+ + ocdca + Glycerophosphoglycerol | cytosol | 3.1.1.5 | peg.3385 | -
Phospholipase A1 (phosphatidylethanolamine, n-C18:0) (periplasm) | H2O + phosphatidylethanolamine dioctadecanoyl <-> H+ + ocdca + 2-Acyl-sn-glycero-3-phosphoethanolamine (n-C18:0) | cytosol | 3.1.1.32 | peg.3389 | -
Phospholipase A2 (phosphatidylethanolamine, n-C18:0) (periplasm) | H2O + phosphatidylethanolamine dioctadecanoyl <-> 3 H+ + ocdca + L-2-Lysophosphatidylethanolamine | cytosol | 3.1.1.4 | peg.3389 | -
Phospholipase A2 (phosphatidylethanolamine, n-C18:1) (periplasm) | H2O + phosphatidylethanolamine dioctadec-11-enoyl <-> H+ + L-2-Lysophosphatidylethanolamine + octadecenoate | cytosol | 3.1.1.4 | peg.3389 | -
Lysophospholipase L1 (2-acylglycerophosphoethanolamine, n-C18:0) (periplasm) | H2O + H+ + L-2-Lysophosphatidylethanolamine -> Glycerophosphoethanolamine + ocdca | cytosol | 3.1.1.5 | peg.3385 | -
Lysophospholipase L1 (2-acylglycerophosphoethanolamine, n-C18:0) (periplasm) | H2O + H+ + L-2-Lysophosphatidylethanolamine -> Glycerophosphoethanolamine + ocdca_C18H35O2 | cytosol | 3.1.1.5 | peg.3385 | -
Phospholipase A2 (phosphatidate, n-C18:1) (periplasm) | H2O + 1,2-dioctadec-11-enoyl-sn-glycerol 3-phosphate <-> H+ + octadecenoate + 1-octadec-11-enoyl-sn-glycerol 3-phosphate | cytosol | 3.1.1.4 | peg.3389 | -
Phospholipase A2 (phosphatidylglycerol, n-C18:1) (periplasm) | H2O + Phosphatidylglycerol dioctadec-11-enoyl <-> H+ + octadecenoate + 1-Acyl-sn-glycero-3-phosphoglycerol octadec-11-enoyl | cytosol | 3.1.1.4 | peg.3389 | -
fatty-acid--CoA ligase (octadecenoate) | ATP + CoA + H+ + octadecenoate -> PPi + AMP + Octadecenoyl-CoA | cytosol | 6.2.1.3 | peg.1158 or peg.3059 | -
Phospholipase A1 (phosphatidylglycerol, n-C18:1) (periplasm) | H2O + Phosphatidylglycerol dioctadec-11-enoyl <-> H+ + octadecenoate + 2-Acyl-sn-glycero-3-phosphoglycerol octadec-11-enoyl | cytosol | 3.1.1.32 | peg.3389 | -
Lysophospholipase L1 (2-acylglycerophosphotidate, n-C18:1) (periplasm) | H2O + 1-octadec-11-enoyl-sn-glycerol 3-phosphate <-> H+ + Glycerol-3-phosphate + octadecenoate | cytosol | 3.1.1.5 | peg.3385 | -
Phosphatidylglycerol synthase (n-C18:1) | Glycerol-3-phosphate + CDP-1,2-dioctadec-11-enoylglycerol <-> CMP + Phosphatidylglycerophosphate dioctadec-11-enoyl | cytosol | 2.7.8.5 | peg.1347 or peg.2692 | -
phosphatidylglycerol phosphate phosphatase (n-C18:1) | H2O + Phosphatidylglycerophosphate dioctadec-11-enoyl -> Phosphate + H+ + Phosphatidylglycerol dioctadec-11-enoyl | cytosol | 3.1.3.27 | peg.2792 | -
Phosphatidylglycerol synthase (n-C14:0) | Glycerol-3-phosphate + CDP-1,2-ditetradecanoylglycerol <-> CMP + Phosphatidylglycerophosphate ditetradecanoyl | cytosol | 2.7.8.5 | peg.1347 or peg.2692 | -
phosphatidylglycerol phosphate phosphatase (n-C14:0) | H2O + Phosphatidylglycerophosphate ditetradecanoyl -> Phosphate + H+ + Phosphatidylglycerol ditetradecanoyl | cytosol | 3.1.3.27 | peg.2792 | -
Lysophospholipase L1 (2-acylglycerophosphotidate, n-C14:1) (periplasm) | H2O + 1-tetradec-7-enoyl-sn-glycerol 3-phosphate <-> H+ + Glycerol-3-phosphate + tetradecenoate | cytosol | 3.1.1.5 | peg.3385 | -
glycerol-3-phosphate acyltransferase (C16:1) | Glycerol-3-phosphate + Hexadecenoyl-ACP -> ACP + 1-hexadec-9-enoyl-sn-glycerol 3-phosphate | cytosol | 2.3.1.15 | (peg.1898 and peg.601) or peg.3587 | -
1-hexadec-7-enoyl-sn-glycerol 3-phosphate O-acyltransferase (n-C16:1) | Hexadecenoyl-ACP + 1-hexadec-9-enoyl-sn-glycerol 3-phosphate -> ACP + 1,2-dihexadec-9-enoyl-sn-glycerol 3-phosphate | cytosol | 2.3.1.51 | peg.2690 or peg.624 | -
diacylglycerol kinase (n-C16:1) | ATP + 1,2-Diacyl-sn-glycerol dihexadec-9-enoyl <-> ADP + 1,2-dihexadec-9-enoyl-sn-glycerol 3-phosphate | cytosol | 2.7.1.107 | peg.3586 | -
CDP-diacylglycerol synthetase (n-C16:1) | CTP + 1,2-dihexadec-9-enoyl-sn-glycerol 3-phosphate <-> PPi + CDP-1,2-dihexadec-9-enoylglycerol | cytosol | 2.7.7.41 | peg.1726 or peg.2691 | -
CDP-Diacylglycerol pyrophostatase (n-C16:1) | H2O + CDP-1,2-dihexadec-9-enoylglycerol -> CMP + 1,2-dihexadec-9-enoyl-sn-glycerol 3-phosphate | cytosol | 3.6.1.26 | peg.3291 | -
Phospholipase A2 (phosphatidate, n-C16:1) (periplasm) | H2O + 1,2-dihexadec-9-enoyl-sn-glycerol 3-phosphate <-> H+ + hexadecenoate + 1-hexadec-9-enoyl-sn-glycerol 3-phosphate | cytosol | 3.1.1.4 | peg.3389 | -
fatty-acid--CoA ligase (hexadecenoate), peroxisomal | ATP + CoA + H+ + hexadecenoate -> PPi + AMP + Hexadecenoyl-CoA | cytosol | 6.2.1.3 | peg.1158 or peg.3059 | -
Phospholipase A2 (phosphatidylethanolamine, n-C16:1) (periplasm) | H2O + phosphatidylethanolamine dihexadec-9enoyl <-> H+ + hexadecenoate + 1-Acyl-sn-glycero-3-phosphoethanolamine hexadec-9-enoyl | cytosol | 3.1.1.4 | peg.3389 | -
Phospholipase A2 (phosphatidylglycerol, n-C16:1) (periplasm) | H2O + Phosphatidylglycerol dihexadec-9-enoyl <-> H+ + hexadecenoate + 1-Acyl-sn-glycero-3-phosphoglycerol hexadec-9-enoyl | cytosol | 3.1.1.4 | peg.3389 | -
Phosphatidylserine syntase (n-C16:1) | L-Serine + CDP-1,2-dihexadec-9-enoylglycerol -> CMP + H+ + phosphatidylserine dihexadec-9-enoyl | cytosol | 2.7.8.8 | peg.2881 | -
Phosphatidylserine decarboxylase (n-C16:1) | 2 H+ + phosphatidylserine dihexadec-9-enoyl <-> CO2 + phosphatidylethanolamine dihexadec-9enoyl | cytosol | 4.1.1.65 | peg.3540 | -
Phosphatidylglycerol synthase (n-C14:1) | Glycerol-3-phosphate + CDP-1,2-ditetradec-7-enoylglycerol <-> CMP + Phosphatidylglycerophosphate ditetradec-7-enoyl | cytosol | 2.7.8.5 | peg.1347 or peg.2692 | -
phosphatidylglycerol phosphate phosphatase (n-C14:1) | H2O + Phosphatidylglycerophosphate ditetradec-7-enoyl -> Phosphate + H+ + Phosphatidylglycerol ditetradec-7-enoyl | cytosol | 3.1.3.27 | peg.2792 | -
Phospholipase A1 (phosphatidylglycerol, n-C14:1) (periplasm) | H2O + Phosphatidylglycerol ditetradec-7-enoyl <-> H+ + tetradecenoate + 2-Acyl-sn-glycero-3-phosphoglycerol tetradec-7-enoyl | cytosol | 3.1.1.32 | peg.3389 | -
Phospholipase A2 (phosphatidylethanolamine, n-C14:1) (periplasm) | H2O + phosphatidylethanolamine ditetradec-7-enoyl <-> H+ + tetradecenoate + 1-Acyl-sn-glycero-3-phosphoethanolamine tetradec-7-enoyl | cytosol | 3.1.1.4 | peg.3389 | -
Phospholipase A2 (phosphatidylglycerol, n-C14:1) (periplasm) | H2O + Phosphatidylglycerol ditetradec-7-enoyl <-> H+ + tetradecenoate + 1-Acyl-sn-glycero-3-phosphoglycerol tetradec-7-enoyl | cytosol | 3.1.1.4 | peg.3389 | -
glycerol-3-phosphate acyltransferase (C18:1) | Glycerol-3-phosphate + Octadecenoyl-ACP -> ACP + 1-octadec-11-enoyl-sn-glycerol 3-phosphate | cytosol | 2.3.1.15 | (peg.1898 and peg.601) or peg.3587 | -
1-octadec-7-enoyl-sn-glycerol 3-phosphate O-acyltransferase (n-C18:1) | Octadecenoyl-ACP + 1-octadec-11-enoyl-sn-glycerol 3-phosphate -> ACP + 1,2-dioctadec-11-enoyl-sn-glycerol 3-phosphate | cytosol | 2.3.1.51 | peg.2690 or peg.624 | -
CDP-diacylglycerol synthetase (n-C18:1) | CTP + 1,2-dioctadec-11-enoyl-sn-glycerol 3-phosphate <-> PPi + CDP-1,2-dioctadec-11-enoylglycerol | cytosol | 2.7.7.41 | peg.1726 or peg.2691 | -
CDP-Diacylglycerol pyrophostatase (n-C18:1) | H2O + CDP-1,2-dioctadec-11-enoylglycerol -> CMP + 1,2-dioctadec-11-enoyl-sn-glycerol 3-phosphate | cytosol | 3.6.1.26 | peg.3291 | -
diacylglycerol kinase (n-C18:1) | ATP + 1,2-Diacyl-sn-glycerol dioctadec-11-enoyl <-> ADP + 1,2-dioctadec-11-enoyl-sn-glycerol 3-phosphate | cytosol | 2.7.1.107 | peg.3586 | -
Phospholipase A1 (phosphatidate, n-C18:1) (periplasm) | H2O + 1,2-dioctadec-11-enoyl-sn-glycerol 3-phosphate <-> H+ + octadecenoate + 2-octadec-11-enoyl-sn-glycerol 3-phosphate | cytosol | 3.1.1.32 | peg.3389 | -
Phospholipase A1 (phosphatidylethanolamine, n-C18:1) (periplasm) | H2O + phosphatidylethanolamine dioctadec-11-enoyl <-> H+ + octadecenoate + 2-Acyl-sn-glycero-3-phosphoethanolamine octadec-11-enoyl | cytosol | 3.1.1.32 | peg.3389 | -
Phosphatidylserine syntase (n-C18:1) | L-Serine + CDP-1,2-dioctadec-11-enoylglycerol -> CMP + H+ + phosphatidylserine dioctadec-11-enoyl | cytosol | 2.7.8.8 | peg.2881 | -
Phosphatidylserine decarboxylase (n-C18:1) | 2 H+ + phosphatidylserine dioctadec-11-enoyl <-> CO2 + phosphatidylethanolamine dioctadec-11-enoyl | cytosol | 4.1.1.65 | peg.3540 | -
Lysophospholipase L2 (2-acylglycerophosphoglycerol, n-C14:0) | H2O + 2-Acyl-sn-glycero-3-phosphoglycerol tetradecanoyl <-> H+ + Glycerophosphoglycerol + Myristic acid | cytosol | 3.1.1.5 | peg.3385 | -
Lysophospholipase L2 (2-acylglycerophosphoglycerol, n-C16:0) | H2O + 2-Acyl-sn-glycero-3-phosphoglycerol hexadecanoyl <-> H+ + Palmitate + Glycerophosphoglycerol | cytosol | 3.1.1.5 | peg.3385 | -
Phospholipase A1 (phosphatidate, n-C16:0) (periplasm) | H2O + 1,2-dihexadecanoyl-sn-glycerol 3-phosphate <-> H+ + Palmitate + 2-hexadecanoyl-sn-glycerol 3-phosphate | cytosol | 3.1.1.32 | peg.3389 | -
Tetradecanoate transport via proton symport | H+ [extracellular] + Myristic acid [extracellular] <-> H+ [cytosol] + Myristic acid [cytosol] | several | - | peg.2052 | -
diacylglycerol kinase (n-C18:0) | ATP + 1,2-Diacyl-sn-glycerol dioctadecanoyl <-> ADP + 1,2-dioctadecanoyl-sn-glycerol 3-phosphate | cytosol | 2.7.1.107 | peg.3586 | -
Phosphatidylserine syntase (n-C18:0) | L-Serine + CDP-1,2-dioctadecanoylglycerol -> CMP + H+ + phosphatidylserine dioctadecanoyl | cytosol | 2.7.8.8 | peg.2881 | -
Phosphatidylserine decarboxylase (n-C18:0) | 2 H+ + phosphatidylserine dioctadecanoyl <-> CO2 + phosphatidylethanolamine dioctadecanoyl | cytosol | 4.1.1.65 | peg.3540 | -
1-tetradec-7-enoyl-sn-glycerol 3-phosphate O-acyltransferase (n-C14:1) | Tetradecenoyl-ACP + 1-tetradec-7-enoyl-sn-glycerol 3-phosphate -> ACP + 1,2-ditetradec-7-enoyl-sn-glycerol 3-phosphate | cytosol | 2.3.1.51 | peg.2690 or peg.624 | -
diacylglycerol kinase (n-C14:1) | ATP + 1,2-Diacyl-sn-glycerol ditetradec-7-enoyl <-> ADP + 1,2-ditetradec-7-enoyl-sn-glycerol 3-phosphate | cytosol | 2.7.1.107 | peg.3586 | -
CDP-diacylglycerol synthetase (n-C14:1) | CTP + 1,2-ditetradec-7-enoyl-sn-glycerol 3-phosphate <-> PPi + CDP-1,2-ditetradec-7-enoylglycerol | cytosol | 2.7.7.41 | peg.1726 or peg.2691 | -
Phosphatidylserine syntase (n-C14:1) | L-Serine + CDP-1,2-ditetradec-7-enoylglycerol -> CMP + H+ + phosphatidylserine ditetradec-7-enoyl | cytosol | 2.7.8.8 | peg.2881 | -
Phosphatidylserine decarboxylase (n-C14:1) | 2 H+ + phosphatidylserine ditetradec-7-enoyl <-> CO2 + phosphatidylethanolamine ditetradec-7-enoyl | cytosol | 4.1.1.65 | peg.3540 | -
CDP-Diacylglycerol pyrophostatase (n-C14:1) | H2O + CDP-1,2-ditetradec-7-enoylglycerol -> CMP + 1,2-ditetradec-7-enoyl-sn-glycerol 3-phosphate | cytosol | 3.6.1.26 | peg.3291 | -
4-methyl-3-oxo-hexanoyl-ACP:NADP+ oxidoreductase | NADPH + H+ + 4-methyl-3-oxo-hexanoyl-ACP <-> NADP + 4-methyl-3-hydroxy-hexanoyl-ACP | cytosol | 1.1.1.0 | peg.1895 | -
4-methyl-3-hydroxy-hexanoyl-ACP hydro-lyase | 4-methyl-3-hydroxy-hexanoyl-ACP <-> H2O + 4-methyl-trans-hex-2-enoyl-ACP | cytosol | 4.2.1.0 | peg.1721 | -
4-methyl-trans-hex-2-enoyl-ACP:NAD+ oxidoreductase (A-specific) | NADH + H+ + 4-methyl-trans-hex-2-enoyl-ACP -> NAD + 4-methyl-hexanoyl-ACP | cytosol | 1.3.1.0 | GAP FILLING | -
4-methyl-hexanoyl-ACP:malonyl-[acyl-carrier-protein] C-acyltransferase (decarboxylating) | H+ + Malonyl-acyl-carrierprotein- + 4-methyl-hexanoyl-ACP -> CO2 + ACP + 6-methyl-3-oxo-octanoyl-ACP | cytosol | 2.3.1.0 | (peg.1252 and peg.1893) or (peg.1893 and peg.1897) | -
6-methyl-3-oxo-octanoyl-ACP:NADP+ oxidoreductase | NADPH + H+ + 6-methyl-3-oxo-octanoyl-ACP <-> NADP + 6-methyl-3-hydroxy-octanoyl-ACP | cytosol | 1.1.1.0 | peg.1895 | -
6-methyl-3-hydroxy-octanoyl-ACP hydro-lyase | 6-methyl-3-hydroxy-octanoyl-ACP <-> H2O + 6-methyl-trans-oct-2-enoyl-ACP | cytosol | 4.2.1.0 | peg.1721 | -
6-methyl-trans-oct-2-enoyl-ACP:NAD+ oxidoreductase (A-specific) | NADH + H+ + 6-methyl-trans-oct-2-enoyl-ACP -> NAD + 6-methyl-octanoyl-ACP | cytosol | 1.3.1.0 | GAP FILLING | -
6-methyl-octanoyl-ACP:malonyl-[acyl-carrier-protein] C-acyltransferase (decarboxylating) | H+ + Malonyl-acyl-carrierprotein- + 6-methyl-octanoyl-ACP -> CO2 + ACP + 8-methyl-3-oxo-decanoyl-ACP | cytosol | 2.3.1.0 | (peg.1252 and peg.1893) or (peg.1893 and peg.1897) | -
8-methyl-3-oxo-decanoyl-ACP:NADP+ oxidoreductase | NADPH + H+ + 8-methyl-3-oxo-decanoyl-ACP <-> NADP + 8-methyl-3-hydroxy-decanoyl-ACP | cytosol | 1.1.1.0 | peg.1895 | -
8-methyl-3-hydroxy-decanoyl-ACP hydro-lyase | 8-methyl-3-hydroxy-decanoyl-ACP <-> H2O + 8-methyl-trans-dec-2-enoyl-ACP | cytosol | 4.2.1.0 | peg.1721 | -
8-methyl-trans-dec-2-enoyl-ACP:NADP+ oxidoreductase (A-specific) | NADPH + H+ + 8-methyl-trans-dec-2-enoyl-ACP -> NADP + 8-methyl-decanoyl-ACP | cytosol | 1.3.1.0 | GAP FILLING | -
8-methyl-decanoyl-ACP:malonyl-[acyl-carrier-protein] C-acyltransferase (decarboxylating) | H+ + Malonyl-acyl-carrierprotein- + 8-methyl-decanoyl-ACP -> CO2 + ACP + 10-methyl-3-oxo-dodecanoyl-ACP | cytosol | 2.3.1.0 | (peg.1252 and peg.1893) or (peg.1893 and peg.1897) | -
10-methyl-3-oxo-dodecanoyl-ACP:NADP+ oxidoreductase | NADPH + H+ + 10-methyl-3-oxo-dodecanoyl-ACP <-> NADP + 10-methyl-3-hydroxy-dodecanoyl-ACP | cytosol | 1.1.1.0 | peg.1895 | -
10-methyl-3-hydroxy-dodecanoyl-ACP hydro-lyase | 10-methyl-3-hydroxy-dodecanoyl-ACP <-> H2O + 10-methyl-trans-dodec-2-enoyl-ACP | cytosol | 4.2.1.0 | peg.1721 | -
10-methyl-trans-dodec-2-enoyl-ACP:NADP+ oxidoreductase (A-specific) | NADPH + H+ + 10-methyl-trans-dodec-2-enoyl-ACP -> NADP + 10-methyl-dodecanoyl-ACP | cytosol | 1.3.1.0 | GAP FILLING | -
10-methyl-dodecanoyl-ACP:malonyl-[acyl-carrier-protein] C-acyltransferase (decarboxylating) | H+ + Malonyl-acyl-carrierprotein- + 10-methyl-dodecanoyl-ACP -> CO2 + ACP + 12-methyl-3-oxo-tetra-decanoyl-ACP | cytosol | 2.3.1.0 | (peg.1252 and peg.1893) or (peg.1893 and peg.1897) | -
12-methyl-3-oxo-tetra-decanoyl-ACP:NADP+ oxidoreductase | NADPH + H+ + 12-methyl-3-oxo-tetra-decanoyl-ACP <-> NADP + 12-methyl-3-hydroxy-tetra-decanoyl-ACP | cytosol | 1.1.1.0 | peg.1895 | -
12-methyl-3-hydroxy-tetra-decanoyl-ACP hydro-lyase | 12-methyl-3-hydroxy-tetra-decanoyl-ACP <-> H2O + 12-methyl-trans-tetra-dec-2-enoyl-ACP | cytosol | 4.2.1.0 | peg.1721 | -
12-methyl-trans-tetra-dec-2-enoyl-ACP:NADP+ oxidoreductase (A-specific) | NADPH + H+ + 12-methyl-trans-tetra-dec-2-enoyl-ACP -> NADP + 12-methyl-tetra-decanoyl-ACP | cytosol | 1.3.1.0 | GAP FILLING | -
12-methyl-tetra-decanoyl-ACP:malonyl-[acyl-carrier-protein] C-acyltransferase (decarboxylating) | H+ + Malonyl-acyl-carrierprotein- + 12-methyl-tetra-decanoyl-ACP -> CO2 + ACP + 14-methyl-3-oxo-hexa-decanoyl-ACP | cytosol | 2.3.1.0 | (peg.1252 and peg.1893) or (peg.1893 and peg.1897) | -
14-methyl-3-oxo-hexa-decanoyl-ACP:NADP+ oxidoreductase | NADPH + H+ + 14-methyl-3-oxo-hexa-decanoyl-ACP <-> NADP + 14-methyl-3-hydroxy-hexa-decanoyl-ACP | cytosol | 1.1.1.0 | peg.1895 | -
14-methyl-3-hydroxy-hexa-decanoyl-ACP hydro-lyase | 14-methyl-3-hydroxy-hexa-decanoyl-ACP <-> H2O + 14-methyl-trans-hexa-dec-2-enoyl-ACP | cytosol | 4.2.1.0 | peg.1721 | -
14-methyl-trans-hexa-dec-2-enoyl-ACP:NAD+ oxidoreductase (A-specific) | NADH + H+ + 14-methyl-trans-hexa-dec-2-enoyl-ACP -> NAD + 14-methyl-hexa-decanoyl-ACP | cytosol | 1.3.1.0 | GAP FILLING | -
palmitoyl-1-acylglycerol-3-phosphate O-acyltransferase | Palmitoyl-CoA + 1-hexadecanoyl-sn-glycerol 3-phosphate -> CoA + 1,2-dihexadecanoyl-sn-glycerol 3-phosphate | cytosol | 2.3.1.51 | peg.2690 or peg.624 | -
diacylglycerol kinase (n-C16:0) | ATP + 1,2-Diacyl-sn-glycerol dihexadecanoyl <-> ADP + 1,2-dihexadecanoyl-sn-glycerol 3-phosphate | cytosol | 2.7.1.107 | peg.3586 | -
CDP-diacylglycerol synthetase (n-C16:0) | CTP + 1,2-dihexadecanoyl-sn-glycerol 3-phosphate <-> PPi + CDP-1,2-dihexadecanoylglycerol | cytosol | 2.7.7.41 | peg.1726 or peg.2691 | -
Phosphatidylserine syntase (n-C16:0) | L-Serine + CDP-1,2-dihexadecanoylglycerol -> CMP + H+ + phosphatidylserine dihexadecanoyl | cytosol | 2.7.8.8 | peg.2881 | -
Phosphatidylserine decarboxylase (n-C16:0) | 2 H+ + phosphatidylserine dihexadecanoyl <-> CO2 + phosphatidylethanolamine dihexadecanoyl | cytosol | 4.1.1.65 | peg.3540 | -
CDP-Diacylglycerol pyrophostatase (n-C16:0) | H2O + CDP-1,2-dihexadecanoylglycerol -> CMP + 1,2-dihexadecanoyl-sn-glycerol 3-phosphate | cytosol | 3.6.1.26 | peg.3291 | -
1-hexadecanoyl-sn-glycerol 3-phosphate O-acyltransferase (n-C16:0) | Palmitoyl-ACP + 1-hexadecanoyl-sn-glycerol 3-phosphate -> ACP + 1,2-dihexadecanoyl-sn-glycerol 3-phosphate | cytosol | 2.3.1.51 | peg.2690 or peg.624 | -
CDP-Diacylglycerol pyrophostatase (n-C14:0) | H2O + CDP-1,2-ditetradecanoylglycerol -> CMP + 1,2-ditetradecanoyl-sn-glycerol 3-phosphate | cytosol | 3.6.1.26 | peg.3291 | -
diacylglycerol kinase (n-C14:0) | ATP + 1,2-Diacyl-sn-glycerol ditetradecanoyl <-> ADP + 1,2-ditetradecanoyl-sn-glycerol 3-phosphate | cytosol | 2.7.1.107 | peg.3586 | -
1-tetradecanoyl-sn-glycerol 3-phosphate O-acyltransferase (n-C14:0) | Myristoyl-ACP + 1-tetradecanoyl-sn-glycerol 3-phosphate -> ACP + 1,2-ditetradecanoyl-sn-glycerol 3-phosphate | cytosol | 2.3.1.51 | peg.2690 or peg.624 | -
5-methyl-3-oxo-hexanoyl-ACP:NADP+ oxidoreductase | NADPH + H+ + 5-methyl-3-oxo-hexanoyl-ACP <-> NADP + 5-methyl-3-hydroxy-hexanoyl-ACP | cytosol | 1.1.1.0 | peg.1895 | -
5-methyl-3-hydroxy-hexanoyl-ACP hydro-lyase | 5-methyl-3-hydroxy-hexanoyl-ACP <-> H2O + 5-methyl-trans-hex-2-enoyl-ACP | cytosol | 4.2.1.0 | peg.1721 | -
5-methyl-trans-hex-2-enoyl-ACP:NADP+ oxidoreductase (A-specific) | NADPH + H+ + 5-methyl-trans-hex-2-enoyl-ACP -> NADP + 5-methyl-hexanoyl-ACP | cytosol | 1.3.1.0 | GAP FILLING | -
5-methyl-hexanoyl-ACP:malonyl-[acyl-carrier-protein] C-acyltransferase (decarboxylating) | H+ + Malonyl-acyl-carrierprotein- + 5-methyl-hexanoyl-ACP -> CO2 + ACP + 7-methyl-3-oxo-octanoyl-ACP | cytosol | 2.3.1.0 | (peg.1252 and peg.1893) or (peg.1893 and peg.1897) | -
7-methyl-3-oxo-octanoyl-ACP:NADP+ oxidoreductase | NADPH + H+ + 7-methyl-3-oxo-octanoyl-ACP <-> NADP + 7-methyl-3-hydroxy-octanoyl-ACP | cytosol | 1.1.1.0 | peg.1895 | -
7-methyl-3-hydroxy-octanoyl-ACP hydro-lyase | 7-methyl-3-hydroxy-octanoyl-ACP <-> H2O + 7-methyl-trans-oct-2-enoyl-ACP | cytosol | 4.2.1.0 | peg.1721 | -
7-methyl-trans-oct-2-enoyl-ACP:NAD+ oxidoreductase (A-specific) | NADH + H+ + 7-methyl-trans-oct-2-enoyl-ACP -> NAD + 7-methyl-octanoyl-ACP | cytosol | 1.3.1.0 | GAP FILLING | -
7-methyl-octanoyl-ACP:malonyl-[acyl-carrier-protein] C-acyltransferase (decarboxylating) | H+ + Malonyl-acyl-carrierprotein- + 7-methyl-octanoyl-ACP -> CO2 + ACP + 9-methyl-3-oxo-decanoyl-ACP | cytosol | 2.3.1.0 | (peg.1252 and peg.1893) or (peg.1893 and peg.1897) | -
9-methyl-3-oxo-decanoyl-ACP:NADP+ oxidoreductase | NADPH + H+ + 9-methyl-3-oxo-decanoyl-ACP <-> NADP + 9-methyl-3-hydroxy-decanoyl-ACP | cytosol | 1.1.1.0 | peg.1895 | -
9-methyl-3-hydroxy-decanoyl-ACP hydro-lyase | 9-methyl-3-hydroxy-decanoyl-ACP <-> H2O + 9-methyl-trans-dec-2-enoyl-ACP | cytosol | 4.2.1.0 | peg.1721 | -
9-methyl-trans-dec-2-enoyl-ACP:NAD+ oxidoreductase (A-specific) | NADH + H+ + 9-methyl-trans-dec-2-enoyl-ACP -> NAD + 9-methyl-decanoyl-ACP | cytosol | 1.3.1.0 | GAP FILLING | -
9-methyl-decanoyl-ACP:malonyl-[acyl-carrier-protein] C-acyltransferase (decarboxylating) | H+ + Malonyl-acyl-carrierprotein- + 9-methyl-decanoyl-ACP -> CO2 + ACP + 11-methyl-3-oxo-dodecanoyl-ACP | cytosol | 2.3.1.0 | (peg.1252 and peg.1893) or (peg.1893 and peg.1897) | -